One subsystem of bin52_SPAdes_re-assembly_contigs.fa_assembly.RAST.mdl (vicru93/Community-scale-metabolic-modelling-in-AD), a genome-scale metabolic model of an organism or community that the file does not name: 59 reactions and 9 genes.
The model file names no subsystems; reactions are grouped by the subsystem or pathway that their identifiers have in BiGG, VMH, KEGG or MetaCyc, so a group may be only a fragment of its pathway.

1. Lysophospholipase L1 (2-acylglycerophosphoethanolamine, n-C16:1) (periplasm), EC 3.1.1.5
   H2O + 1-Acyl-sn-glycero-3-phosphoethanolamine hexadec-9-enoyl <-> H+ + Glycerophosphoethanolamine + hexadecenoate  (cytosol)
   Genes: bin52_SPAdes_re-assembly_contigs.fa_assembly.RAST.CDS.236

2. Lysophospholipase L2 (2-acylglycerophosphoethanolamine, n-C12:0), EC 3.1.1.5
   H2O + 2-Acyl-sn-glycero-3-phosphoethanolamine dodecanoyl <-> H+ + Glycerophosphoethanolamine + ddca  (cytosol)
   Genes: bin52_SPAdes_re-assembly_contigs.fa_assembly.RAST.CDS.236

3. Lysophospholipase L1 (2-acylglycerophosphoethanolamine, n-C18:1) (periplasm), EC 3.1.1.5
   H2O + L-2-Lysophosphatidylethanolamine <-> H+ + Glycerophosphoethanolamine + octadecenoate  (cytosol)
   Genes: bin52_SPAdes_re-assembly_contigs.fa_assembly.RAST.CDS.236

4. Lysophospholipase L2 (2-acylglycerophosphoethanolamine, n-C16:0), EC 3.1.1.5
   H2O + 2-Acyl-sn-glycero-3-phosphoethanolamine (n-C16:0) <-> H+ + Palmitate + Glycerophosphoethanolamine  (cytosol)
   Genes: bin52_SPAdes_re-assembly_contigs.fa_assembly.RAST.CDS.236

5. Lysophospholipase L1 (2-acylglycerophosphotidate, n-C16:0) (periplasm), EC 3.1.1.5
   H2O + 1-hexadecanoyl-sn-glycerol 3-phosphate <-> 2 H+ + Glycerol-3-phosphate + Palmitate  (cytosol)
   Genes: bin52_SPAdes_re-assembly_contigs.fa_assembly.RAST.CDS.236

6. Lysophospholipase L2 (2-acylglycerophosphotidate, n-C12:0), EC 3.1.1.5
   H2O + 2-dodecanoyl-sn-glycerol 3-phosphate <-> 2 H+ + Glycerol-3-phosphate + ddca  (cytosol)
   Genes: bin52_SPAdes_re-assembly_contigs.fa_assembly.RAST.CDS.236

7. Lysophospholipase L1 (2-acylglycerophosphotidate, n-C12:0) (periplasm), EC 3.1.1.5
   H2O + 1-dodecanoyl-sn-glycerol 3-phosphate <-> H+ + Glycerol-3-phosphate + ddca  (cytosol)
   Genes: bin52_SPAdes_re-assembly_contigs.fa_assembly.RAST.CDS.236

8. Lysophospholipase L2 (2-acylglycerophosphotidate, n-C18:1), EC 3.1.1.5
   H2O + 2-octadec-11-enoyl-sn-glycerol 3-phosphate <-> 2 H+ + Glycerol-3-phosphate + octadecenoate  (cytosol)
   Genes: bin52_SPAdes_re-assembly_contigs.fa_assembly.RAST.CDS.236

9. Lysophospholipase L1 (2-acylglycerophosphotidate, n-C18:1) (periplasm), EC 3.1.1.5
   H2O + 1-octadec-11-enoyl-sn-glycerol 3-phosphate <-> 2 H+ + Glycerol-3-phosphate + octadecenoate  (cytosol)
   Genes: bin52_SPAdes_re-assembly_contigs.fa_assembly.RAST.CDS.236

10. Lysophospholipase L2 (2-acylglycerophosphotidate, n-C18:0), EC 3.1.1.5
   H2O + 2-octadecanoyl-sn-glycerol 3-phosphate <-> 2 H+ + Glycerol-3-phosphate + ocdca  (cytosol)
   Genes: bin52_SPAdes_re-assembly_contigs.fa_assembly.RAST.CDS.236

11. Lysophospholipase L1 (2-acylglycerophosphotidate, n-C18:0) (periplasm), EC 3.1.1.5
   H2O + 1-octadecanoyl-sn-glycerol 3-phosphate <-> H+ + Glycerol-3-phosphate + ocdca  (cytosol)
   Genes: bin52_SPAdes_re-assembly_contigs.fa_assembly.RAST.CDS.236

12. Lysophospholipase L2 (2-acylglycerophosphotidate, n-C16:1), EC 3.1.1.5
   H2O + 2-hexadec-9-enoyl-sn-glycerol 3-phosphate <-> 2 H+ + Glycerol-3-phosphate + hexadecenoate  (cytosol)
   Genes: bin52_SPAdes_re-assembly_contigs.fa_assembly.RAST.CDS.236

13. Lysophospholipase L2 (2-acylglycerophosphotidate, n-C16:0), EC 3.1.1.5
   H2O + 2-hexadecanoyl-sn-glycerol 3-phosphate <-> 2 H+ + Glycerol-3-phosphate + Palmitate  (cytosol)
   Genes: bin52_SPAdes_re-assembly_contigs.fa_assembly.RAST.CDS.236

14. Lysophospholipase L2 (2-acylglycerophosphotidate, n-C14:0), EC 3.1.1.5
   H2O + 2-tetradecanoyl-sn-glycerol 3-phosphate <-> 2 H+ + Glycerol-3-phosphate + Myristic acid  (cytosol)
   Genes: bin52_SPAdes_re-assembly_contigs.fa_assembly.RAST.CDS.236

15. Glycerophosphodiester phosphodiesterase (Glycerophosphoserine), EC 3.1.4.46
   H2O + Glycerophosphoserine <-> L-Serine + H+ + Glycerol-3-phosphate  (cytosol)
   Genes: bin52_SPAdes_re-assembly_contigs.fa_assembly.RAST.CDS.1290 and bin52_SPAdes_re-assembly_contigs.fa_assembly.RAST.CDS.1724 and bin52_SPAdes_re-assembly_contigs.fa_assembly.RAST.CDS.1724_mRNA and bin52_SPAdes_re-assembly_contigs.fa_assembly.RAST.CDS.1290_mRNA

16. Phosphatidylserine syntase (n-C18:0), EC 2.7.8.8
   L-Serine + CDP-1,2-dioctadecanoylglycerol -> CMP + 2 H+ + phosphatidylserine dioctadecanoyl  (cytosol)

17. Phosphatidylserine decarboxylase (n-C18:0), EC 4.1.1.65
   phosphatidylserine dioctadecanoyl + 2 H+ -> CO2 + phosphatidylethanolamine dioctadecanoyl  (cytosol)

18. Lysophospholipase L1 (2-acylglycerophosphotidate, n-C16:1) (periplasm), EC 3.1.1.5
   H2O + 1-hexadec-9-enoyl-sn-glycerol 3-phosphate <-> 2 H+ + Glycerol-3-phosphate + hexadecenoate  (cytosol)
   Genes: bin52_SPAdes_re-assembly_contigs.fa_assembly.RAST.CDS.236

19. Lysophospholipase L1 (2-acylglycerophosphotidate, n-C14:0) (periplasm), EC 3.1.1.5
   H2O + 1-tetradecanoyl-sn-glycerol 3-phosphate <-> H+ + Glycerol-3-phosphate + Myristic acid  (cytosol)
   Genes: bin52_SPAdes_re-assembly_contigs.fa_assembly.RAST.CDS.236

20. Phosphatidylglycerol synthase (n-C18:0), EC 2.7.8.5
   Glycerol-3-phosphate + CDP-1,2-dioctadecanoylglycerol -> CMP + Phosphatidylglycerophosphate dioctadecanoyl  (cytosol)

21. phosphatidylglycerol phosphate phosphatase (n-C18:0), EC 3.1.3.27
   Phosphatidylglycerophosphate dioctadecanoyl + H2O -> Phosphate + H+ + Phosphatidylglycerol dioctadecanoyl  (cytosol)

22. Lysophospholipase L2 (2-acylglycerophosphoethanolamine, n-C14:0), EC 3.1.1.5
   H2O + 2-Acyl-sn-glycero-3-phosphoethanolamine tetradecanoyl <-> H+ + Glycerophosphoethanolamine + Myristic acid  (cytosol)
   Genes: bin52_SPAdes_re-assembly_contigs.fa_assembly.RAST.CDS.236

23. Lysophospholipase L2 (2-acylglycerophosphoethanolamine, n-C18:1), EC 3.1.1.5
   H2O + 2-Acyl-sn-glycero-3-phosphoethanolamine octadec-11-enoyl <-> H+ + Glycerophosphoethanolamine + octadecenoate  (cytosol)
   Genes: bin52_SPAdes_re-assembly_contigs.fa_assembly.RAST.CDS.236

24. Lysophospholipase L2 (2-acylglycerophosphoethanolamine, n-C18:0), EC 3.1.1.5
   H2O + 2-Acyl-sn-glycero-3-phosphoethanolamine (n-C18:0) <-> H+ + Glycerophosphoethanolamine + ocdca  (cytosol)
   Genes: bin52_SPAdes_re-assembly_contigs.fa_assembly.RAST.CDS.236

25. Lysophospholipase L1 (2-acylglycerophosphoethanolamine, n-C14:0) (periplasm), EC 3.1.1.5
   H2O + 1-Acyl-sn-glycero-3-phosphoethanolamine tetradecanoyl <-> H+ + Glycerophosphoethanolamine + Myristic acid  (cytosol)
   Genes: bin52_SPAdes_re-assembly_contigs.fa_assembly.RAST.CDS.236

26. Lysophospholipase L1 (2-acylglycerophosphoethanolamine, n-C12:0) (periplasm), EC 3.1.1.5
   H2O + 1-Acyl-sn-glycero-3-phosphoethanolamine dodecanoyl <-> H+ + Glycerophosphoethanolamine + ddca  (cytosol)
   Genes: bin52_SPAdes_re-assembly_contigs.fa_assembly.RAST.CDS.236

27. sn-Glycero-3-phosphoethanolamine glycerophosphohydrolase, EC 3.1.4.2, 3.1.4.46
   H2O + Glycerophosphoethanolamine -> H+ + Glycerol-3-phosphate + Aminoethanol  (cytosol)
   Genes: bin52_SPAdes_re-assembly_contigs.fa_assembly.RAST.CDS.1290 and bin52_SPAdes_re-assembly_contigs.fa_assembly.RAST.CDS.1724 and bin52_SPAdes_re-assembly_contigs.fa_assembly.RAST.CDS.1724_mRNA and bin52_SPAdes_re-assembly_contigs.fa_assembly.RAST.CDS.1290_mRNA

28. Lysophospholipase L1 (2-acylglycerophosphoethanolamine, n-C16:0) (periplasm), EC 3.1.1.5
   H2O + 1-Acyl-sn-glycero-3-phosphoethanolamine hexadecanoyl <-> H+ + Palmitate + Glycerophosphoethanolamine  (cytosol)
   Genes: bin52_SPAdes_re-assembly_contigs.fa_assembly.RAST.CDS.236

29. Lysophospholipase L1 (2-acylglycerophosphoglycerol, n-C16:0) (periplasm), EC 3.1.1.5
   H2O + 1-Acyl-sn-glycero-3-phosphoglycerol hexadecanoyl <-> H+ + Palmitate + Glycerophosphoglycerol  (cytosol)
   Genes: bin52_SPAdes_re-assembly_contigs.fa_assembly.RAST.CDS.236

30. Lysophospholipase L2 (2-acylglycerophosphoglycerol, n-C16:0), EC 3.1.1.5
   H2O + 2-Acyl-sn-glycero-3-phosphoglycerol hexadecanoyl <-> H+ + Palmitate + Glycerophosphoglycerol  (cytosol)
   Genes: bin52_SPAdes_re-assembly_contigs.fa_assembly.RAST.CDS.236

31. Glycerophosphodiester phosphodiesterase (Glycerophosphoglycerol), EC 3.1.4.46
   H2O + Glycerophosphoglycerol -> H+ + Glycerol-3-phosphate + Glycerol  (cytosol)
   Genes: bin52_SPAdes_re-assembly_contigs.fa_assembly.RAST.CDS.1290 and bin52_SPAdes_re-assembly_contigs.fa_assembly.RAST.CDS.1724 and bin52_SPAdes_re-assembly_contigs.fa_assembly.RAST.CDS.1724_mRNA and bin52_SPAdes_re-assembly_contigs.fa_assembly.RAST.CDS.1290_mRNA

32. Lysophospholipase L1 (2-acylglycerophosphoglycerol, n-C16:1) (periplasm), EC 3.1.1.5
   H2O + 1-Acyl-sn-glycero-3-phosphoglycerol hexadec-9-enoyl <-> H+ + Glycerophosphoglycerol + hexadecenoate  (cytosol)
   Genes: bin52_SPAdes_re-assembly_contigs.fa_assembly.RAST.CDS.236

33. Lysophospholipase L2 (2-acylglycerophosphoglycerol, n-C12:0), EC 3.1.1.5
   H2O + 2-Acyl-sn-glycero-3-phosphoglycerol dodecanoyl <-> H+ + ddca + Glycerophosphoglycerol  (cytosol)
   Genes: bin52_SPAdes_re-assembly_contigs.fa_assembly.RAST.CDS.236

34. Lysophospholipase L1 (2-acylglycerophosphoglycerol, n-C12:0) (periplasm), EC 3.1.1.5
   H2O + 1-Acyl-sn-glycero-3-phosphoglycerol dodecanoyl <-> H+ + ddca + Glycerophosphoglycerol  (cytosol)
   Genes: bin52_SPAdes_re-assembly_contigs.fa_assembly.RAST.CDS.236

35. Lysophospholipase L1 (2-acylglycerophosphoglycerol, n-C18:0) (periplasm), EC 3.1.1.5
   H2O + 1-Acyl-sn-glycero-3-phosphoglycerol octadecanoyl <-> H+ + ocdca + Glycerophosphoglycerol  (cytosol)
   Genes: bin52_SPAdes_re-assembly_contigs.fa_assembly.RAST.CDS.236

36. Lysophospholipase L2 (2-acylglycerophosphoglycerol, n-C18:0), EC 3.1.1.5
   H2O + 2-Acyl-sn-glycero-3-phosphoglycerol octadecanoyl <-> H+ + ocdca + Glycerophosphoglycerol  (cytosol)
   Genes: bin52_SPAdes_re-assembly_contigs.fa_assembly.RAST.CDS.236

37. Lysophospholipase L1 (2-acylglycerophosphoglycerol, n-C14:1) (periplasm), EC 3.1.1.5
   H2O + 1-Acyl-sn-glycero-3-phosphoglycerol tetradec-7-enoyl <-> H+ + Glycerophosphoglycerol + tetradecenoate  (cytosol)
   Genes: bin52_SPAdes_re-assembly_contigs.fa_assembly.RAST.CDS.236

38. Lysophospholipase L2 (2-acylglycerophosphoglycerol, n-C14:0), EC 3.1.1.5
   H2O + 2-Acyl-sn-glycero-3-phosphoglycerol tetradecanoyl <-> H+ + Glycerophosphoglycerol + Myristic acid  (cytosol)
   Genes: bin52_SPAdes_re-assembly_contigs.fa_assembly.RAST.CDS.236

39. Lysophospholipase L2 (2-acylglycerophosphoglycerol, n-C18:1), EC 3.1.1.5
   H2O + 2-Acyl-sn-glycero-3-phosphoglycerol octadec-11-enoyl <-> H+ + Glycerophosphoglycerol + octadecenoate  (cytosol)
   Genes: bin52_SPAdes_re-assembly_contigs.fa_assembly.RAST.CDS.236

40. Lysophospholipase L1 (2-acylglycerophosphoglycerol, n-C14:0) (periplasm), EC 3.1.1.5
   H2O + 1-Acyl-sn-glycero-3-phosphoglycerol tetradecanoyl <-> H+ + Glycerophosphoglycerol + Myristic acid  (cytosol)
   Genes: bin52_SPAdes_re-assembly_contigs.fa_assembly.RAST.CDS.236

41. Lysophospholipase L1 (2-acylglycerophosphoglycerol, n-C18:1) (periplasm), EC 3.1.1.5
   H2O + 1-Acyl-sn-glycero-3-phosphoglycerol octadec-11-enoyl <-> H+ + Glycerophosphoglycerol + octadecenoate  (cytosol)
   Genes: bin52_SPAdes_re-assembly_contigs.fa_assembly.RAST.CDS.236

42. Lysophospholipase L2 (2-acylglycerophosphoglycerol, n-C16:1), EC 3.1.1.5
   H2O + 2-Acyl-sn-glycero-3-phosphoglycerol hexadec-9-enoyl <-> H+ + Glycerophosphoglycerol + hexadecenoate  (cytosol)
   Genes: bin52_SPAdes_re-assembly_contigs.fa_assembly.RAST.CDS.236

43. Lysophospholipase L2 (2-acylglycerophosphoethanolamine, n-C16:1), EC 3.1.1.5
   H2O + 2-Acyl-sn-glycero-3-phosphoethanolamine hexadec-9-enoyl <-> H+ + Glycerophosphoethanolamine + hexadecenoate  (cytosol)
   Genes: bin52_SPAdes_re-assembly_contigs.fa_assembly.RAST.CDS.236

44. Lysophospholipase L1 (2-acylglycerophosphoethanolamine, n-C14:1) (periplasm), EC 3.1.1.5
   H2O + 1-Acyl-sn-glycero-3-phosphoethanolamine tetradec-7-enoyl <-> H+ + Glycerophosphoethanolamine + tetradecenoate  (cytosol)
   Genes: bin52_SPAdes_re-assembly_contigs.fa_assembly.RAST.CDS.236

45. CDP-diacylglycerol synthetase (n-C14:1), EC 2.7.7.41
   CTP + 1,2-ditetradec-7-enoyl-sn-glycerol 3-phosphate -> PPi + H+ + CDP-1,2-ditetradec-7-enoylglycerol  (cytosol)
   Genes: bin52_SPAdes_re-assembly_contigs.fa_assembly.RAST.CDS.416_mRNA and bin52_SPAdes_re-assembly_contigs.fa_assembly.RAST.CDS.416

46. sn-Glycero-3-phosphocholine glycerophosphohydrolase, EC 3.1.4.2, 3.1.4.46
   H2O + Glycerophosphocholine -> H+ + Glycerol-3-phosphate + Choline  (cytosol)
   Genes: bin52_SPAdes_re-assembly_contigs.fa_assembly.RAST.CDS.1290 and bin52_SPAdes_re-assembly_contigs.fa_assembly.RAST.CDS.1724 and bin52_SPAdes_re-assembly_contigs.fa_assembly.RAST.CDS.1724_mRNA and bin52_SPAdes_re-assembly_contigs.fa_assembly.RAST.CDS.1290_mRNA

47. CDP-diacylglycerol synthetase (n-C18:0), EC 2.7.7.41
   CTP + 1,2-dioctadecanoyl-sn-glycerol 3-phosphate -> PPi + H+ + CDP-1,2-dioctadecanoylglycerol  (cytosol)
   Genes: bin52_SPAdes_re-assembly_contigs.fa_assembly.RAST.CDS.416_mRNA and bin52_SPAdes_re-assembly_contigs.fa_assembly.RAST.CDS.416

48. Lysophospholipase L1 (2-acylglycerophosphotidate, n-C14:1) (periplasm), EC 3.1.1.5
   H2O + 1-tetradec-7-enoyl-sn-glycerol 3-phosphate -> 2 H+ + Glycerol-3-phosphate + tetradecenoate  (cytosol)
   Genes: bin52_SPAdes_re-assembly_contigs.fa_assembly.RAST.CDS.236

49. CDP-diacylglycerol synthetase (n-C12:0), EC 2.7.7.41
   CTP + 1,2-didodecanoyl-sn-glycerol 3-phosphate -> PPi + H+ + CDP-1,2-didodecanoylglycerol  (cytosol)
   Genes: bin52_SPAdes_re-assembly_contigs.fa_assembly.RAST.CDS.416_mRNA and bin52_SPAdes_re-assembly_contigs.fa_assembly.RAST.CDS.416

50. CDP-diacylglycerol synthetase (n-C16:1), EC 2.7.7.41
   CTP + 1,2-dihexadec-9-enoyl-sn-glycerol 3-phosphate -> PPi + H+ + CDP-1,2-dihexadec-9-enoylglycerol  (cytosol)
   Genes: bin52_SPAdes_re-assembly_contigs.fa_assembly.RAST.CDS.416_mRNA and bin52_SPAdes_re-assembly_contigs.fa_assembly.RAST.CDS.416

51. Lysophospholipase L2 (2-acylglycerophosphoglycerol, n-C14:1), EC 3.1.1.5
   H2O + 2-Acyl-sn-glycero-3-phosphoglycerol tetradec-7-enoyl -> H+ + Glycerophosphoglycerol + tetradecenoate  (cytosol)
   Genes: bin52_SPAdes_re-assembly_contigs.fa_assembly.RAST.CDS.236

52. Lysophospholipase L2 (2-acylglycerophosphoethanolamine, n-C14:1), EC 3.1.1.5
   H2O + 2-Acyl-sn-glycero-3-phosphoethanolamine tetradec-7-enoyl -> H+ + Glycerophosphoethanolamine + tetradecenoate  (cytosol)
   Genes: bin52_SPAdes_re-assembly_contigs.fa_assembly.RAST.CDS.236

53. CDP-diacylglycerol synthetase (n-C18:1), EC 2.7.7.41
   CTP + 1,2-dioctadec-11-enoyl-sn-glycerol 3-phosphate -> PPi + H+ + CDP-1,2-dioctadec-11-enoylglycerol  (cytosol)
   Genes: bin52_SPAdes_re-assembly_contigs.fa_assembly.RAST.CDS.416_mRNA and bin52_SPAdes_re-assembly_contigs.fa_assembly.RAST.CDS.416

54. CDP-diacylglycerol synthetase (n-C16:0), EC 2.7.7.41
   CTP + 1,2-dihexadecanoyl-sn-glycerol 3-phosphate -> PPi + H+ + CDP-1,2-dihexadecanoylglycerol  (cytosol)
   Genes: bin52_SPAdes_re-assembly_contigs.fa_assembly.RAST.CDS.416_mRNA and bin52_SPAdes_re-assembly_contigs.fa_assembly.RAST.CDS.416

55. Lysophospholipase L1 (2-acylglycerophosphoethanolamine, n-C18:0) (periplasm), EC 3.1.1.5
   H2O + H+ + L-2-Lysophosphatidylethanolamine -> Glycerophosphoethanolamine + ocdca  (cytosol)
   Genes: bin52_SPAdes_re-assembly_contigs.fa_assembly.RAST.CDS.236

56. Lysophospholipase L2 (2-acylglycerophosphotidate, n-C14:1), EC 3.1.1.5
   H2O + 2-tetradec-7-enoyl-sn-glycerol 3-phosphate -> 2 H+ + Glycerol-3-phosphate + tetradecenoate  (cytosol)
   Genes: bin52_SPAdes_re-assembly_contigs.fa_assembly.RAST.CDS.236

57. CDP-diacylglycerol synthetase (n-C14:0), EC 2.7.7.41
   CTP + 1,2-ditetradecanoyl-sn-glycerol 3-phosphate -> PPi + H+ + CDP-1,2-ditetradecanoylglycerol  (cytosol)
   Genes: bin52_SPAdes_re-assembly_contigs.fa_assembly.RAST.CDS.416_mRNA and bin52_SPAdes_re-assembly_contigs.fa_assembly.RAST.CDS.416

58. sn-Glycerol-1-phosphate:NAD 2-oxidoreductase, EC 1.1.1.261
   NAD + DL-Glyceryl 1-phosphate <-> NADH + H+ + Glycerone-phosphate  (cytosol)
   Genes: bin52_SPAdes_re-assembly_contigs.fa_assembly.RAST.CDS.1479 and bin52_SPAdes_re-assembly_contigs.fa_assembly.RAST.CDS.1479_mRNA

59. sn-Glycerol-3-phosphate:(acceptor) 2-oxidoreductase, EC 1.1.99.5, 1.1.5.3
   Glycerone-phosphate + FADH2 -> FAD + H+ + Glycerol-3-phosphate  (cytosol)

Genes: bin52_SPAdes_re-assembly_contigs.fa_assembly.RAST.CDS.236, bin52_SPAdes_re-assembly_contigs.fa_assembly.RAST.CDS.416_mRNA, bin52_SPAdes_re-assembly_contigs.fa_assembly.RAST.CDS.416, bin52_SPAdes_re-assembly_contigs.fa_assembly.RAST.CDS.1290, bin52_SPAdes_re-assembly_contigs.fa_assembly.RAST.CDS.1724, bin52_SPAdes_re-assembly_contigs.fa_assembly.RAST.CDS.1724_mRNA, bin52_SPAdes_re-assembly_contigs.fa_assembly.RAST.CDS.1290_mRNA, bin52_SPAdes_re-assembly_contigs.fa_assembly.RAST.CDS.1479, bin52_SPAdes_re-assembly_contigs.fa_assembly.RAST.CDS.1479_mRNA

Subsystem: Glycerophospholipid metabolism